One subsystem of Bacillus_thermoamylovorans (opencobra/cobratoolbox), a genome-scale metabolic model of Caldibacillus thermoamylovorans: 3 reactions and 2 genes.

- H2O + CO2 ⇌ H+ + Bicarbonate in the cytosol. carboxylic acid dissociation, no gene assigned.
- H2O + triphosphate(5-) → H+ + phosphate + Diphosphate in the cytosol. inorganic triphosphatase (EC 3.6.1.25), no gene assigned.
- Hydrogen peroxide + methanol → 2 H2O + formaldehyde in the cytosol. Peroxidase (multiple substrates) (EC 1.11.1.21, 1.11.1.6, 1.11.1.7), encoded by g.239847.CDS.1289 or g.239847.CDS.3022.

Genes: g.239847.CDS.1289, g.239847.CDS.3022

Subsystem: Miscellaneous